exchange reaction in an organism or community that the file does not name
Subsystem of iCY1106 (ModelSEED/ModelSEEDDatabase), a genome-scale metabolic model of an organism or community that the file does not name. It holds 216 reactions.

Boundary reactions, extracellular, leaves the system: carboxylate; nitrile; heme a; urate;uric acid; Coproporphyrin I; Coumarin; 6-Thiourate; l-histidinol phosphate; l-histidinol; phosphoenolpyruvate; Biotin?; guanine; s-adenosyl-4-methylthio-2-oxobutanoate; chitin; N-Acetyl-D-glucosamine; N-formylkynurenine; raffinose; stachyose; glyoxylate; citrate; chitosan; acetate; acetaldehyde; acetylcholine; Epimelibiose; mannans; 1,3-beta-d-glucan; pyridoxine; nicotinamide; (r)-pantothenate; thiamin; melibiose; ammonia; sulfur; sulfite; mg icon; iron(2+); Urea; starch(n); sucrose; maltose; glycerol; d-mannose; Dextrin; myristate; Palmitic acid; hexadecenoate; octadecanoate; octadecenoate; linoleate; alpha-Linolenic acid; Icosanoic acid; Eicosenoic acid; 8,11,14-Icosatrienoate; arachidonic acid; c204(3); Eicosapentaenoic acid; Docosahexaenoic acid(DHA); c246(3); c245(3); Docosapentaenoic acid; c240; triacylglycerol; 1,2-Diacyl-sn-glycerol; 1-monoglycerides; myo-inositol; 2-Oxosuccinamate; oxaloacetate; d-fructose; D-ribose; (s)-lactate; ethanol; nicotinamide d-ribonucleoside;nicotinamide-beta-riboside; 2-oxoglutarate; carbon dioxide; d-galactose; Melibiitol; d-sorbitol; hydrogen peroxide; D-Arginine; 5-Guanidino-2-oxopentanoate; D-Ornithine; 5-Amino-2-oxopentanoic acid; gamma-l-glutamyl-l-cysteine; adenosine 5'-diphosphate; glutathione; Organic halide; Hydrogen halide; R-S-Glutathione; deoxyguanosine; thymidine; guanosine; inosine; uridine; xanthosine; 5-hydroxyisourate; 5-hydroxy-2-oxo-4-ureido-2,5-dihydro-1H imidazole-5-carboxylate; potassium; s-formylglutathione; formate; copper; sodium; vitamin b2;riboflavin; nicotinate d-ribonucleoside; diphosphate; 2-amino-4-hydroxy-6-(d-erythro-1,2,3-trihydroxypropyl)-7,8-dihydropteridine; (r)-5-diphosphomevalonate; isopentenyl diphosphate; 2-Bromoacetaldehyde; S-(Formylmethyl)glutathione; Hydrobromic acid; Aflatoxin B1-exo-8,9-epoxide; Aflatoxin B1exo-8,9-epoxide-GSH; Aldophosphamide; 4-Glutathionyl cyclophosphamide; Bromobenzene-2,3-oxide; 2,3-Dihydro-2-S-glutathionyl-3-hydroxy bromobenzene; Bromobenzene-3,4-oxide; 3,4-Dihydro-3-hydroxy-4-S-glutathionyl bromobenzene; Benzopyrene-4,5-oxide; 4,5-Dihydro-4-hydroxy-5-S-glutathionyl-benzopyrene; Benzopyrene-7,8-diol; 7,8-Dihydro-7-hydroxy-8-S-glutathionyl-benzopyrene; 2,2-Dichloroacetaldehyde; S-(2,2-Dichloro-1-hydroxy)ethyl glutathione; 1,2-Dibromoethane; Glutathione episulfonium ion; (1S,2R)-Naphthalene 1,2-oxide; (1R)-Glutathionyl-(2R)-hydroxy-1,2-dihydronaphthalene; (1S)-Hydroxy-(2S)-glutathionyl-1,2-dihydronaphthalene; Digalactosyl-diacylglycerol; 1,2-Diacyl-3-beta-D-galactosyl-sn-glycerol; choline; Sphingomyelin; choline phosphate; ceramides; Digalactosylceramide; Galactosylceramide; L-arabinose; cytidine; d-gluconate; nicotinamide d-ribonucleotide; (s)-malate; deoxyribose; 2'-deoxyguanosine 5'-phosphate; deoxythymidine 5'-phosphate; guanosine 5'-phosphate; IMP; uridine 5'-monophosphate; xanthosine 5'-phosphate.

Boundary reactions, extracellular, leaves the system: riboflavin-5-phosphate; nicotinate d-ribonucleotide; cytidine-5'-monophosphate; 6-phospho-d-gluconate; 2-amino-4-hydroxy-6-(erythro-1,2,3-trihydroxypropyl)-dihydropteridine triphosphate; succinate; Galactosylglycerol; Glycogen; gdp-mannose; 4-Nitrophenol; 4-Nitrophenyl phosphate; 1-alpha-D-Galactosyl-myo-inositol; adenine; Dihydrobiopterin; 5,6,7,8-tetrahydrobiopterin; lactose; D-xylose; phosphatidylcholine; phosphatidate; phosphatidylethanolamine; phosphatidylserine; phosphatidylamine; 1-acylglycerophosphocholine; udp-d-galactose; calcium; udpglucose; chitobiose; hydrogencarbonate; fumarate; x; adenosine 5'-monophosphate; d-glycerate; 2'-deoxyadenosine; adenosine 5'-triphosphate; Bis(4-hydroxyphenyl)methane; d-glucono-1,5-lactone 6-phosphate; 2'-deoxyadenosine 5'-phosphate; L-Rhamnose; (S)-Lactaldehyde.

Boundary reactions, extracellular, both ways: d-glucose; orthophosphate; oxygen; nitrate; sulfate; water; H+; l-glutamine; l-glutamate; L-methionine; l-aspartate; L-alanine; l-serine; l-leucine; l-arginine; l-asparagine; l-histidine; l-lysine; l-proline; l-valine; l-cysteine; l-phenylalanine; l-isoleucine; l-tyrosine; glycine; l-threonine; l-tryptophan.